A KEGG organism pathway
Organism: Streptomyces hygroscopicus subsp. jinggangensis 5008 (Prokaryotes > Bacteria > Actinomycetota > Streptomyces)
The steps and any description are KEGG's general ones. This genome's genes are matched to them by orthology.

Reactions
* (6Z,9Z,12Z,15Z,18Z,21Z)-Tetracosahexaenoyl-CoA => (2E,6Z,9Z,12Z,15Z,18Z,21Z)-Tetracosaheptaenoyl-CoA. (6Z,9Z,12Z,15Z,18Z,21Z)-Tetracosahexaenoyl-CoA + Oxygen <=> (2E,6Z,9Z,12Z,15Z,18Z,21Z)-Tetracosaheptaenoyl-CoA + Hydrogen peroxide (R07934, EC 1.3.3.6). Catalysed by acyl-CoA oxidase: SHJG_1655.
* (6Z,9Z,12Z,15Z,18Z)-Tetracosapentaenoyl-CoA => (2E,6Z,9Z,12Z,15Z,18Z)-Tetracosahexaenoyl-CoA. (6Z,9Z,12Z,15Z,18Z)-Tetracosapentaenoyl-CoA + Oxygen <=> (2E,6Z,9Z,12Z,15Z,18Z)-Tetracosahexaenoyl-CoA + Hydrogen peroxide (R07950, EC 1.3.3.6). Catalysed by acyl-CoA oxidase: SHJG_1655.
* Palmitoyl-CoA => Hexadecanoic acid. Palmitoyl-CoA + H2O <=> CoA + Hexadecanoic acid (R01274, EC 3.1.2.20). Catalysed by acyl-CoA thioesterase II: SHJG_4274, SHJG_2598.
* Octadecanoyl-[acyl-carrier protein] => Oleoyl-[acyl-carrier protein]. Octadecanoyl-[acyl-carrier protein] + 2 Reduced ferredoxin + Oxygen + 2 H+ <=> Oleoyl-[acyl-carrier protein] + 2 Oxidized ferredoxin + 2 H2O (R03370, EC 1.14.19.2). Catalysed by acyl-[acyl-carrier protein] desaturase: SHJG_7615.
* Stearoyl-CoA => Oleoyl-CoA. Stearoyl-CoA + 2 Ferrocytochrome b5 + Oxygen + 2 H+ <=> Oleoyl-CoA + 2 Ferricytochrome b5 + 2 H2O (R02222, EC 1.14.19.1). Catalysed by stearoyl-CoA desaturase (Delta-9 desaturase): SHJG_4600.
* Palmitoyl-CoA => Palmitoleoyl-CoA. Palmitoyl-CoA + 2 Ferrocytochrome b5 + Oxygen + 2 H+ <=> Palmitoleoyl-CoA + 2 Ferricytochrome b5 + 2 H2O (R12173, EC 1.14.19.1). Catalysed by stearoyl-CoA desaturase (Delta-9 desaturase): SHJG_4600.

The pathway described above: Biosynthesis of unsaturated fatty acids - Streptomyces hygroscopicus subsp. jinggangensis 5008
KEGG pathway shy01040
Class: Metabolism > Lipid metabolism
